901.0 (lanl/friendlyNets): genome-scale metabolic model of Desulfovibrio piger
File 901.0.xml in the GitHub repository lanl/friendlyNets.

The model has 986 reactions, 995 metabolites and 633 genes. Metabolites by compartment: cytosol 921, extracellular space 74.
The model file names no subsystems; reactions are grouped by the subsystem or pathway that their identifiers have in BiGG, VMH, KEGG or MetaCyc, so a group may be only a fragment of its pathway.

Subsystems (reactions, genes):
- Reactions with no subsystem: 231, 165
- Transport: 80, 94
- Exchange and demand reactions: 77, 0
- Purine metabolism: 60, 40
- Pyrimidine metabolism: 35, 29
- Porphyrin and chlorophyll metabolism: 32, 26
- Fatty acid biosynthesis: 32, 12
- Phenylalanine, tyrosine and tryptophan biosynthesis: 20, 18
- Lipopolysaccharide biosynthesis: 19, 3
- Glycine, serine and threonine metabolism: 16, 17
- Arginine and proline metabolism: 15, 16
- Ubiquinone and other terpenoid-quinone biosynthesis: 15, 8
- Cysteine and methionine metabolism: 14, 13
- Alanine, aspartate and glutamate metabolism: 14, 20
- Lysine biosynthesis: 14, 9
- Nicotinate and nicotinamide metabolism: 13, 13
- Glycolysis / Gluconeogenesis: 12, 14
- Pantothenate and CoA biosynthesis: 12, 8
- Folate biosynthesis: 11, 7
- Amino sugar and nucleotide sugar metabolism: 11, 10
- Valine, leucine and isoleucine biosynthesis: 11, 9
- Terpenoid backbone biosynthesis: 11, 5
- Riboflavin metabolism: 10, 6
- Histidine metabolism: 10, 9
- Citrate cycle (TCA cycle): 9, 22
- One carbon pool by folate: 9, 6
- Pentose phosphate pathway: 9, 7
- Thiamine metabolism: 8, 5
- biotin biosynthesis I: 8, 6
- Glyoxylate and dicarboxylate metabolism: 7, 12
- Peptidoglycan biosynthesis: 6, 4
- Fructose and mannose metabolism: 6, 5
- molybdenum cofactor biosynthesis: 6, 8
- Streptomycin biosynthesis: 5, 7
- Propanoate metabolism: 5, 4
- Biotin metabolism: 5, 3
- Vitamin B6 metabolism: 5, 6
- Methane metabolism: 4, 4
- Glycerophospholipid metabolism: 4, 5
- Sulfur metabolism: 4, 6
- Galactose metabolism: 4, 4
- superpathway of chorismate metabolism: 4, 2
- Nitrogen metabolism: 4, 3
- Pentose and glucuronate interconversions: 3, 3
- Starch and sucrose metabolism: 3, 3
- Valine, leucine and isoleucine degradation: 3, 1
- D-Glutamine and D-glutamate metabolism: 3, 3
- Pyruvate metabolism: 3, 3
- ubiquinol-8 biosynthesis (eukaryotic): 3, 0
- glycine biosynthesis II: 3, 0
- glycerol-3-phosphate to cytochrome bo oxidase electron transfer: 2, 3
- Tyrosine metabolism: 2, 1
- Taurine and hypotaurine metabolism: 2, 2
- Inositol phosphate metabolism: 2, 1
- Phenylalanine metabolism: 2, 4
- Carbon fixation in photosynthetic organisms: 2, 2
- Lipoic acid metabolism: 2, 1
- Glutathione metabolism: 2, 4
- ATP biosynthesis: 2, 11
- adenosylcobalamin biosynthesis II (aerobic): 2, 1
- D-Alanine metabolism: 2, 3
- Butanoate metabolism: 2, 4
- Glycerolipid metabolism: 2, 2
- beta-Alanine metabolism: 2, 2
- long-chain fatty acid activation: 2, 3
- thiazole biosynthesis II (aerobic bacteria): 2, 2
- Phosphonate and phosphinate metabolism: 2, 4
- Lipid A-core biosynthesis (E. coli K-12): 2, 0
- L-methionine biosynthesis I: 2, 0
- sulfide oxidation III (persulfide dioxygenase): 2, 0
- (aminomethyl)phosphonate degradation: 1, 1
- spermine and spermidine degradation I: 1, 1
- Cyanoamino acid metabolism: 1, 1
- L-lysine biosynthesis I: 1, 1
- glycerol degradation I: 1, 1
- Aminoacyl-tRNA biosynthesis: 1, 1
- rubber biosynthesis: 1, 1
- aerobic respiration I (cytochrome c): 1, 1
- Selenocompound metabolism: 1, 2
- Benzoate degradation: 1, 4
- Carbon fixation pathways in prokaryotes: 1, 1
- Aminobenzoate degradation: 1, 1
- 9-decynoate biosynthesis: 1, 1
- sedoheptulose bisphosphate bypass: 1, 1
- thiamine diphosphate biosynthesis I (E. coli): 1, 1
- cytidylyl molybdenum cofactor biosynthesis: 1, 1
- prenylated FMNH2 biosynthesis: 1, 2
- biotin biosynthesis II: 1, 1
- thiazole biosynthesis I (facultative anaerobic bacteria): 1, 2
- reductive acetyl coenzyme A pathway I (homoacetogenic bacteria): 1, 1
- pyruvate fermentation to acetate and lactate I: 1, 1
- bis(tungstenpterin) cofactor biosynthesis: 1, 3
- methylerythritol phosphate pathway I: 1, 1
- superpathway of menaquinol-8 biosynthesis II: 1, 1
- lipoate biosynthesis and incorporation III (Bacillus): 1, 1
- glycogen degradation I: 1, 1
- Lysine degradation: 1, 0
- Tryptophan metabolism: 1, 0
- L-lysine degradation VII: 1, 0
- superpathway of (Kdo)2-lipid A biosynthesis: 1, 0
- pyridoxal 5'-phosphate biosynthesis II: 1, 0
- superpathway of fatty acid biosynthesis II (plant): 1, 0
- fatty acid elongation -- saturated: 1, 0
- palmitate biosynthesis I (animals and fungi): 1, 0
- L-cysteine degradation II: 1, 0
- superpathway of phospholipid biosynthesis I (bacteria): 1, 0
- superpathway of phospholipid biosynthesis II (plants): 1, 0
- sulfur oxidation II (Fe+3-dependent): 1, 0

Biomass reaction biomass: 0.00280616 Siroheme + 0.00280616 Mn2+ + 0.00280616 Zn2+ + 0.0250106 core oligosaccharide lipid A + 0.00280616 Ca2+ + 0.0311453 Stearoylcardiolipin (B. subtilis) + 0.00280616 Cl- + 0.00280616 Calomide + 0.00280616 Tetrahydrofolate + 0.00280616 Ubiquinone-8 + 0.00280616 Heme + 0.00280616 Fe2+ + 0.0250106 Peptidoglycan polymer (n subunits) + 0.00280616 Menaquinone 8 + 0.00280616 Riboflavin + 0.00280616 NAD + 40.1102 ATP + 0.219088 L-Glutamate + 0.0908319 UTP + 0.00280616 FMN + 0.00280616 Spermidine + 0.00280616 CoA + 0.0311453 phosphatidylethanolamine dioctadecanoyl + 0.0311453 Phosphatidylglycerol dioctadecanoyl + 0.00280616 Sulfate + 0.427934 L-Alanine + DNA replication + 0.211073 L-Threonine + 0.00280616 10-Formyltetrahydrofolate + 0.00280616 Pyridoxal phosphate + 0.00280616 BIOT + 0.00280616 ACP + 0.246697 L-Arginine + 0.00280616 S-Adenosyl-L-methionine + 0.0157642 TTP + Protein biosynthesis + 0.135407 GTP + 0.375389 L-Leucine + 0.00280616 GSH + 0.00280616 Co2+ + 0.00280616 Cu2+ + 0.200831 L-Aspartate + 0.184355 L-Proline + 0.0841036 CTP + 0.00280616 2-Demethylmenaquinone 8 + 0.241799 L-Isoleucine + 0.219088 L-Glutamine + 0.00280616 NADP + 0.00280616 5-Methyltetrahydrofolate + 0.50987 Glycine + 0.154519 L-Phenylalanine + RNA transcription + 0.00280616 Putrescine + 0.0162769 dCTP + 0.200831 L-Asparagine + 0.127801 L-Methionine + 0.00280616 UDP-N-acetylglucosamine + 0.0157642 dATP + 0.352233 L-Valine + 0.0250106 Bactoprenyl diphosphate + 0.120677 L-Tyrosine + 0.0472019 L-Tryptophan + 0.0162769 dGTP + 0.00280616 fe3 + 0.0761465 L-Cysteine + 0.00280616 TPP + 0.0792636 L-Histidine + 35.5403 H2O + 0.00280616 FAD + 0.179456 L-Serine + 0.00280616 K+ + 0.285438 L-Lysine + 0.00280616 Mg => Biomass + 0.00280616 apo-ACP + 40 ADP + 40 H+ + 0.4846 PPi + 39.9972 Phosphate + 0.00280616 Dimethylbenzimidazole + 0.0250106 Peptidoglycan polymer (n-1 subunits) + 0.00280616 Cobinamide